MEint6647_SEED_model (celawson87/reverseEcology): Peptidoglycan biosynthesis
Organism: an organism or community that the file does not name
6 reactions and 4 genes.
The model file names no subsystems; reactions are grouped by the subsystem or pathway that their identifiers have in BiGG, VMH, KEGG or MetaCyc, so a group may be only a fragment of its pathway.

reaction | equation | compartment | EC | gene rule | PMID
rxn03901_c0: Undecaprenyl-diphosphate phosphohydrolase | Bactoprenyl diphosphate + H2O => H+ + Phosphate + Undecaprenylphosphate | cytosol_0 | 3.6.1.27 | kb|g.261708.CDS.831 | -
rxn03904_c0: UDPMurAc(oyl-L-Ala-D-gamma-Glu-L-Lys-D-Ala-D-Ala):undecaprenyl- | UDP-N-acetylmuramoyl-L-alanyl-D-glutamyl-6-carboxy-L-lysyl-D-alanyl- D-alanine + Undecaprenylphosphate <=> Undecaprenyl-diphospho-N-acetylmuramoyl-L-alanyl-D-glutamyl-meso-2-6-diaminopimeloyl-D-alanyl-D-alanine + UMP | cytosol_0 | 2.7.8.13 | kb|g.261708.CDS.372 | -
rxn03903_c0: UDPMurAc(oyl-L-Ala-D-gamma-Glu-L-Lys-D-Ala-D-Ala):undecaprenyl- | UDPMurAc(oyl-L-Ala-D-gamma-Glu-L-Lys-D-Ala-D-Ala) + Undecaprenylphosphate <=> UMP + MurAc(oyl-L-Ala-D-gamma-Glu-L-Lys-D-Ala-D-Ala)-diphospho- undecaprenol | cytosol_0 | 2.7.8.13 | kb|g.261708.CDS.372 | -
rxn03933_c0: UDP-N-acetylglucosamine-N-acetylmuramyl-(pentapeptide)pyrophosphoryl-undecaprenol N-acetylglucosamine transferase | MurAc(oyl-L-Ala-D-gamma-Glu-L-Lys-D-Ala-D-Ala)-diphospho- undecaprenol + UDP-N-acetylglucosamine <=> UDP + Undecaprenyl-diphospho-N-acetylmuramoyl-(N-acetylglucosamine)-L-alanyl-gamma-D-glutamyl-L-lysyl-D-alanyl-D-alanine | cytosol_0 | 2.4.1.227 | kb|g.261708.CDS.375 | -
rxn03407_c0: Undecaprenyl-diphospho-N-acetylmuramoyl-(N-acetylglucosamine)- | ATP + NH3 + Undecaprenyl-diphospho-N-acetylmuramoyl-(N-acetylglucosamine)-L-alanyl-gamma-D-glutamyl-L-lysyl-D-alanyl-D-alanine => H+ + Phosphate + Undecaprenyl-diphospho-N-acetylmuramoyl-(N-acetylglucosamine)-L-alanyl-D-isoglutaminyl-L-lysyl-D-alanyl-D-alanine + ADP | cytosol_0 | 6.3.1.2 | kb|g.261708.CDS.247 | -
rxn03408_c0: UDP-N-acetylglucosamine-N-acetylmuramyl-(pentapeptide)pyrophosphoryl-undecaprenol N-acetylglucosamine transferase | Undecaprenyl-diphospho-N-acetylmuramoyl-L-alanyl-D-glutamyl-meso-2-6-diaminopimeloyl-D-alanyl-D-alanine + UDP-N-acetylglucosamine <=> UDP + Undecaprenyl-diphospho-N-acetylmuramoyl--N-acetylglucosamine-L-ala-D-glu-meso-2-6-diaminopimeloyl-D-ala-D-ala | cytosol_0 | 2.4.1.227 | kb|g.261708.CDS.375 | -

Genes: kb|g.261708.CDS.247, kb|g.261708.CDS.831, kb|g.261708.CDS.375, kb|g.261708.CDS.372